EMBL GEMs Lactobacillus suebicus DSM 5007 KCTC 3549: Pyruvate metabolism
Organism: Lactobacillus suebicus DSM 5007 KCTC 3549
8 reactions and 7 genes.
The model file names no subsystems; reactions are grouped by the subsystem or pathway that their identifiers have in BiGG, VMH, KEGG or MetaCyc, so a group may be only a fragment of its pathway.

1. Acetate kinase, EC 2.7.2.15
   Acetate + ATP <=> Acetyl phosphate + ADP  (cytosol)
   Genes: WP_010623313.1

2. Phosphotransacetylase, EC 2.3.1.8
   Acetyl-CoA + Phosphate <=> Acetyl phosphate + CoA  (cytosol)
   Genes: WP_010622891.1

3. Aldose reductase (acetol)
   Acetol + H+ + NADPH => (S)-Propane-1,2-diol + NADP+  (cytosol)

4. D-lactate dehydrogenase, EC 1.1.1.28
   D-Lactate + NAD+ <=> H+ + NADH + Pyruvate  (cytosol)
   Genes: WP_010621564.1 or WP_010622270.1

5. Pyruvate Oxidase (2)
   H+ + H2O + 1.5 O2 + Phosphate + Pyruvate => Acetyl phosphate + CO2 + 2 Hydrogen peroxide  (cytosol)
   Genes: WP_010623152.1

6. Acetaldehyde dehydrogenase (acetylating), EC 1.2.1.10
   Acetaldehyde + CoA + NAD+ <=> Acetyl-CoA + H+ + NADH  (cytosol)
   Genes: WP_010622675.1

7. Alcohol dehydrogenase  reverse rxn  acetaldehyde   ethanol, EC 1.1.1.71
   Acetaldehyde + H+ + NADH => Ethanol + NAD+  (cytosol)
   Genes: WP_010622023.1

8. Alcohol dehydrogenase (ethanol), EC 1.1.1.71
   Ethanol + NAD+ <=> Acetaldehyde + H+ + NADH  (cytosol)
   Genes: WP_010622023.1

Genes: WP_010622675.1, WP_010623313.1, WP_010622023.1, WP_010621564.1, WP_010622270.1, WP_010623152.1, WP_010622891.1